filtered-Reactions.tbl (DriesClose/Validation-PaRMMoSaHN): preQ0 biosynthesis
Organism: an organism or community that the file does not name
5 reactions and 1 gene.

1. GTP 7,8-8,9-dihydrolase (rxn00299_c0), EC 3.5.4.16
   H2O + GTP -> 2 H+ + Formate + 7,8-Dihydroneopterin 3'-triphosphate  (cytosol)
   Genes: KDHFCO_07010
   KEGG R00424; MetaNetX MNXR100453

2. formamidopyrimidine nucleoside triphosphate amidohydrolase (rxn03419_c0), EC 3.5.4.16
   H2O + Formamidopyrimidine nucleoside triphosphate <-> H+ + Formate + 2,5-Diaminopyrimidine nucleoside triphosphate  (cytosol)
   Genes: KDHFCO_07010
   MetaNetX MNXR105382

3. 2,5-Diaminopyrimidine nucleoside triphosphate mutase (rxn03421_c0), EC 3.5.4.16
   2,5-Diaminopyrimidine nucleoside triphosphate <-> 2,5-Diamino-6-(5'-triphosphoryl-3',4'-trihydroxy-2'-oxopentyl)- amino-4-oxopyrimidine  (cytosol)
   Genes: KDHFCO_07010
   KEGG R05048; MetaNetX MNXR105383

4. 2-Amino-4-hydroxy-6-(erythro-1,2,3-trihydroxypropyl) dihydropteridine triphosphate hydrolase (rxn03174_c0), EC 3.5.4.16
   2,5-Diamino-6-(5'-triphosphoryl-3',4'-trihydroxy-2'-oxopentyl)- amino-4-oxopyrimidine -> H2O + 7,8-Dihydroneopterin 3'-triphosphate  (cytosol)
   Genes: KDHFCO_07010
   KEGG R04639; MetaNetX MNXR105370

5. GTP 8,9-hydrolase (rxn00302_c0), EC 3.5.4.16
   H2O + GTP -> H+ + Formamidopyrimidine nucleoside triphosphate  (cytosol)
   Genes: KDHFCO_07010
   MetaNetX MNXR105308